Pathway: Metabolic pathways - Alicyclobacillus cycloheptanicus (part 1 of 7)
KEGG pathway acyc01100
Organism: Alicyclobacillus cycloheptanicus (Prokaryotes > Bacteria > Bacilli > Alicyclobacillus)
Derived from the reference map by orthology, which does not show that the pathway is active here.
Class: Pathway map

Fatty acid biosynthesis, elongation (module M00083, complete in this genome):
(1) Acetyl-[acyl-carrier protein] + Malonyl-[acyl-carrier protein] <=> Acetoacetyl-[acp]. Acetyl-[acyl-carrier protein] + Malonyl-[acyl-carrier protein] <=> Acetoacetyl-[acp] + CO2 + Acyl-carrier protein (R04355, EC 2.3.1.179). Catalysed by 3-oxoacyl-[acyl-carrier-protein] synthase II: fabF (JI721_00650), JI721_14735.
(2) Acetoacetyl-[acp] <=> (3R)-3-Hydroxybutanoyl-[acyl-carrier protein]. (3R)-3-Hydroxybutanoyl-[acyl-carrier protein] + NADP+ <=> Acetoacetyl-[acp] + NADPH + H+ (R04533, EC 1.1.1.100). Catalysed by 3-oxoacyl-[acyl-carrier protein] reductase: fabG (JI721_00660), fabG (JI721_01150), JI721_02330, JI721_05190, JI721_11925, JI721_13340, JI721_16960.
(3) (3R)-3-Hydroxybutanoyl-[acyl-carrier protein] <=> But-2-enoyl-[acyl-carrier protein]. (3R)-3-Hydroxybutanoyl-[acyl-carrier protein] <=> But-2-enoyl-[acyl-carrier protein] + H2O (R04428, EC 4.2.1.59). Catalysed by 3-hydroxyacyl-[acyl-carrier-protein] dehydratase: fabZ (JI721_05450).
(4) But-2-enoyl-[acyl-carrier protein] <=> Butyryl-[acp]. Butyryl-[acp] + NAD+ <=> But-2-enoyl-[acyl-carrier protein] + NADH + H+ (R04429, EC 1.3.1.9). Catalysed by enoyl-[acyl-carrier protein] reductase I: fabI (JI721_02920). Alternatively: Butyryl-[acp] + NADP+ <=> But-2-enoyl-[acyl-carrier protein] + NADPH + H+ (R04430, EC 1.3.1.10, 1.3.1.104). Catalysed by enoyl-[acyl-carrier protein] reductase I: fabI; enoyl-[acyl-carrier protein] reductase III: JI721_14715, fabL (JI721_16895).
(5) Butyryl-[acp] + Malonyl-[acyl-carrier protein] <=> 3-Oxohexanoyl-[acp]. Butyryl-[acp] + Malonyl-[acyl-carrier protein] <=> 3-Oxohexanoyl-[acp] + CO2 + Acyl-carrier protein (R04952, EC 2.3.1.179). Catalysed by 3-oxoacyl-[acyl-carrier-protein] synthase II: fabF, JI721_14735.
(6) 3-Oxohexanoyl-[acp] <=> (3R)-3-Hydroxyhexanoyl-[acyl-carrier protein]. (3R)-3-Hydroxyhexanoyl-[acyl-carrier protein] + NADP+ <=> 3-Oxohexanoyl-[acp] + NADPH + H+ (R04953, EC 1.1.1.100). Catalysed by 3-oxoacyl-[acyl-carrier protein] reductase: fabG, JI721_02330, JI721_05190, JI721_11925, JI721_13340, JI721_16960.
(7) (3R)-3-Hydroxyhexanoyl-[acyl-carrier protein] <=> trans-Hex-2-enoyl-[acp]. (3R)-3-Hydroxyhexanoyl-[acyl-carrier protein] <=> trans-Hex-2-enoyl-[acp] + H2O (R04954, EC 4.2.1.59). Catalysed by 3-hydroxyacyl-[acyl-carrier-protein] dehydratase: fabZ.
(8) trans-Hex-2-enoyl-[acp] <=> Hexanoyl-[acp]. Hexanoyl-[acp] + NAD+ <=> trans-Hex-2-enoyl-[acp] + NADH + H+ (R04955, EC 1.3.1.9). Catalysed by enoyl-[acyl-carrier protein] reductase I: fabI. Alternatively: Hexanoyl-[acp] + NADP+ <=> trans-Hex-2-enoyl-[acp] + NADPH + H+ (R04956, EC 1.3.1.10, 1.3.1.104). Catalysed by enoyl-[acyl-carrier protein] reductase I: fabI; enoyl-[acyl-carrier protein] reductase III: JI721_14715, fabL.
(9) Hexanoyl-[acp] + Malonyl-[acyl-carrier protein] <=> 3-Oxooctanoyl-[acp]. Hexanoyl-[acp] + Malonyl-[acyl-carrier protein] <=> 3-Oxooctanoyl-[acp] + CO2 + Acyl-carrier protein (R04957, EC 2.3.1.179). Catalysed by 3-oxoacyl-[acyl-carrier-protein] synthase II: fabF, JI721_14735.
(10) 3-Oxooctanoyl-[acp] <=> (3R)-3-Hydroxyoctanoyl-[acyl-carrier protein]. (3R)-3-Hydroxyoctanoyl-[acyl-carrier protein] + NADP+ <=> 3-Oxooctanoyl-[acp] + NADPH + H+ (R04536, EC 1.1.1.100). Catalysed by 3-oxoacyl-[acyl-carrier protein] reductase: fabG, JI721_02330, JI721_05190, JI721_11925, JI721_13340, JI721_16960.
(11) (3R)-3-Hydroxyoctanoyl-[acyl-carrier protein] <=> trans-Oct-2-enoyl-[acp]. (3R)-3-Hydroxyoctanoyl-[acyl-carrier protein] <=> trans-Oct-2-enoyl-[acp] + H2O (R04537, EC 4.2.1.59). Catalysed by 3-hydroxyacyl-[acyl-carrier-protein] dehydratase: fabZ.
(12) trans-Oct-2-enoyl-[acp] <=> Octanoyl-[acp]. Octanoyl-[acp] + NAD+ <=> trans-Oct-2-enoyl-[acp] + NADH + H+ (R04958, EC 1.3.1.9). Catalysed by enoyl-[acyl-carrier protein] reductase I: fabI. Alternatively: Octanoyl-[acp] + NADP+ <=> trans-Oct-2-enoyl-[acp] + NADPH + H+ (R04959, EC 1.3.1.10, 1.3.1.104). Catalysed by enoyl-[acyl-carrier protein] reductase I: fabI; enoyl-[acyl-carrier protein] reductase III: JI721_14715, fabL.
(13) Octanoyl-[acp] + Malonyl-[acyl-carrier protein] <=> 3-Oxodecanoyl-[acp]. Octanoyl-[acp] + Malonyl-[acyl-carrier protein] <=> 3-Oxodecanoyl-[acp] + CO2 + Acyl-carrier protein (R04960, EC 2.3.1.179). Catalysed by 3-oxoacyl-[acyl-carrier-protein] synthase II: fabF, JI721_14735.
(14) 3-Oxodecanoyl-[acp] <=> (3R)-3-Hydroxydecanoyl-[acyl-carrier protein]. (3R)-3-Hydroxydecanoyl-[acyl-carrier protein] + NADP+ <=> 3-Oxodecanoyl-[acp] + NADPH (R04534, EC 1.1.1.100). Catalysed by 3-oxoacyl-[acyl-carrier protein] reductase: fabG, JI721_02330, JI721_05190, JI721_11925, JI721_13340, JI721_16960.
(15) (3R)-3-Hydroxydecanoyl-[acyl-carrier protein] <=> trans-Dec-2-enoyl-[acp]. (3R)-3-Hydroxydecanoyl-[acyl-carrier protein] <=> trans-Dec-2-enoyl-[acp] + H2O (R04535, EC 4.2.1.59). Catalysed by 3-hydroxyacyl-[acyl-carrier-protein] dehydratase: fabZ.
(16) trans-Dec-2-enoyl-[acp] <=> Decanoyl-[acp]. Decanoyl-[acp] + NAD+ <=> trans-Dec-2-enoyl-[acp] + NADH + H+ (R04961, EC 1.3.1.9). Catalysed by enoyl-[acyl-carrier protein] reductase I: fabI. Alternatively: Decanoyl-[acp] + NADP+ <=> trans-Dec-2-enoyl-[acp] + NADPH + H+ (R04962, EC 1.3.1.10, 1.3.1.104). Catalysed by enoyl-[acyl-carrier protein] reductase I: fabI; enoyl-[acyl-carrier protein] reductase III: JI721_14715, fabL.
(17) Decanoyl-[acp] + Malonyl-[acyl-carrier protein] <=> 3-Oxododecanoyl-[acp]. Decanoyl-[acp] + Malonyl-[acyl-carrier protein] <=> 3-Oxododecanoyl-[acp] + CO2 + Acyl-carrier protein (R04963, EC 2.3.1.179). Catalysed by 3-oxoacyl-[acyl-carrier-protein] synthase II: fabF, JI721_14735.
(18) 3-Oxododecanoyl-[acp] <=> (3R)-3-Hydroxydodecanoyl-[acyl-carrier protein]. (3R)-3-Hydroxydodecanoyl-[acyl-carrier protein] + NADP+ <=> 3-Oxododecanoyl-[acp] + NADPH + H+ (R04964, EC 1.1.1.100). Catalysed by 3-oxoacyl-[acyl-carrier protein] reductase: fabG, JI721_02330, JI721_05190, JI721_11925, JI721_13340, JI721_16960.
(19) (3R)-3-Hydroxydodecanoyl-[acyl-carrier protein] <=> trans-Dodec-2-enoyl-[acp]. (3R)-3-Hydroxydodecanoyl-[acyl-carrier protein] <=> trans-Dodec-2-enoyl-[acp] + H2O (R04965, EC 4.2.1.59). Catalysed by 3-hydroxyacyl-[acyl-carrier-protein] dehydratase: fabZ.
(20) trans-Dodec-2-enoyl-[acp] <=> Dodecanoyl-[acyl-carrier protein]. Dodecanoyl-[acyl-carrier protein] + NAD+ <=> trans-Dodec-2-enoyl-[acp] + NADH + H+ (R04724, EC 1.3.1.9). Catalysed by enoyl-[acyl-carrier protein] reductase I: fabI. Alternatively: Dodecanoyl-[acyl-carrier protein] + NADP+ <=> trans-Dodec-2-enoyl-[acp] + NADPH + H+ (R04725, EC 1.3.1.10, 1.3.1.104). Catalysed by enoyl-[acyl-carrier protein] reductase I: fabI; enoyl-[acyl-carrier protein] reductase III: JI721_14715, fabL.
(21) Dodecanoyl-[acyl-carrier protein] + Malonyl-[acyl-carrier protein] <=> 3-Oxotetradecanoyl-[acp]. Dodecanoyl-[acyl-carrier protein] + Malonyl-[acyl-carrier protein] <=> 3-Oxotetradecanoyl-[acp] + CO2 + Acyl-carrier protein (R04726, EC 2.3.1.179). Catalysed by 3-oxoacyl-[acyl-carrier-protein] synthase II: fabF, JI721_14735.
(22) 3-Oxotetradecanoyl-[acp] <=> (3R)-3-Hydroxytetradecanoyl-[acyl-carrier protein]. (3R)-3-Hydroxytetradecanoyl-[acyl-carrier protein] + NADP+ <=> 3-Oxotetradecanoyl-[acp] + NADPH + H+ (R04566, EC 1.1.1.100). Catalysed by 3-oxoacyl-[acyl-carrier protein] reductase: fabG, JI721_02330, JI721_05190, JI721_11925, JI721_13340, JI721_16960.
(23) (3R)-3-Hydroxytetradecanoyl-[acyl-carrier protein] <=> trans-Tetradec-2-enoyl-[acp]. (3R)-3-Hydroxytetradecanoyl-[acyl-carrier protein] <=> trans-Tetradec-2-enoyl-[acp] + H2O (R04568, EC 4.2.1.59). Catalysed by 3-hydroxyacyl-[acyl-carrier-protein] dehydratase: fabZ.
(24) trans-Tetradec-2-enoyl-[acp] <=> Tetradecanoyl-[acp]. Tetradecanoyl-[acp] + NAD+ <=> trans-Tetradec-2-enoyl-[acp] + NADH + H+ (R04966, EC 1.3.1.9). Catalysed by enoyl-[acyl-carrier protein] reductase I: fabI. Alternatively: Tetradecanoyl-[acp] + NADP+ <=> trans-Tetradec-2-enoyl-[acp] + NADPH + H+ (R04967, EC 1.3.1.10, 1.3.1.104). Catalysed by enoyl-[acyl-carrier protein] reductase I: fabI; enoyl-[acyl-carrier protein] reductase III: JI721_14715, fabL.
(25) Tetradecanoyl-[acp] + Malonyl-[acyl-carrier protein] <=> 3-Oxohexadecanoyl-[acp]. Tetradecanoyl-[acp] + Malonyl-[acyl-carrier protein] <=> 3-Oxohexadecanoyl-[acp] + CO2 + Acyl-carrier protein (R04968, EC 2.3.1.179). Catalysed by 3-oxoacyl-[acyl-carrier-protein] synthase II: fabF, JI721_14735.
(26) 3-Oxohexadecanoyl-[acp] <=> (3R)-3-Hydroxypalmitoyl-[acyl-carrier protein]. (3R)-3-Hydroxypalmitoyl-[acyl-carrier protein] + NADP+ <=> 3-Oxohexadecanoyl-[acp] + NADPH + H+ (R04543, EC 1.1.1.100). Catalysed by 3-oxoacyl-[acyl-carrier protein] reductase: fabG, JI721_02330, JI721_05190, JI721_11925, JI721_13340, JI721_16960.
(27) (3R)-3-Hydroxypalmitoyl-[acyl-carrier protein] <=> trans-Hexadec-2-enoyl-[acp]. (3R)-3-Hydroxypalmitoyl-[acyl-carrier protein] <=> trans-Hexadec-2-enoyl-[acp] + H2O (R04544, EC 4.2.1.59). Catalysed by 3-hydroxyacyl-[acyl-carrier-protein] dehydratase: fabZ.
(28) trans-Hexadec-2-enoyl-[acp] <=> Hexadecanoyl-[acp]. Hexadecanoyl-[acp] + NAD+ <=> trans-Hexadec-2-enoyl-[acp] + NADH + H+ (R04969, EC 1.3.1.9). Catalysed by enoyl-[acyl-carrier protein] reductase I: fabI. Alternatively: Hexadecanoyl-[acp] + NADP+ <=> trans-Hexadec-2-enoyl-[acp] + NADPH + H+ (R04970, EC 1.3.1.10, 1.3.1.104). Catalysed by enoyl-[acyl-carrier protein] reductase I: fabI; enoyl-[acyl-carrier protein] reductase III: JI721_14715, fabL.

Citrate cycle (TCA cycle, Krebs cycle) (module M00009, complete in this genome):
(1) Acetyl-CoA + Oxaloacetate <=> Citrate. Citrate + CoA <=> Acetyl-CoA + H2O + Oxaloacetate (R00351, EC 2.3.3.1, 2.3.3.5). Catalysed by citrate synthase: JI721_07190, JI721_11825.
(2) Citrate <=> Isocitrate. Citrate <=> cis-Aconitate + H2O (R01325, EC 4.2.1.3). Catalysed by aconitate hydratase: acnA (JI721_09755), JI721_16970. Then: Isocitrate <=> cis-Aconitate + H2O (R01900, EC 4.2.1.3). Catalysed by aconitate hydratase: acnA, JI721_16970. Alternatively: Citrate <=> Isocitrate (R01324, EC 4.2.1.3). Catalysed by aconitate hydratase: acnA, JI721_16970.
(3) Isocitrate <=> 2-Oxoglutarate. Isocitrate + NADP+ <=> Oxalosuccinate + NADPH + H+ (R01899, EC 1.1.1.42). Catalysed by isocitrate dehydrogenase: icd (JI721_03260). Then: Oxalosuccinate <=> 2-Oxoglutarate + CO2 (R00268, EC 1.1.1.42). Catalysed by isocitrate dehydrogenase: icd. Alternatively: Isocitrate + NADP+ <=> 2-Oxoglutarate + CO2 + NADPH + H+ (R00267, EC 1.1.1.42). Catalysed by isocitrate dehydrogenase: icd. Alternatively: Isocitrate + NAD+ <=> 2-Oxoglutarate + CO2 + NADH + H+ (R00709, EC 1.1.1.41). Catalysed by isocitrate dehydrogenase (NAD+): JI721_08725.
(4) 2-Oxoglutarate + Enzyme N6-(lipoyl)lysine => [Dihydrolipoyllysine-residue succinyltransferase] S-succinyldihydrolipoyllysine. 2-Oxoglutarate + Thiamin diphosphate <=> 3-Carboxy-1-hydroxypropyl-ThPP + CO2 (R00621, EC 1.2.4.2). Catalysed by 2-oxoglutarate dehydrogenase E1 component: JI721_01265. Then: 3-Carboxy-1-hydroxypropyl-ThPP + Enzyme N6-(lipoyl)lysine <=> [Dihydrolipoyllysine-residue succinyltransferase] S-succinyldihydrolipoyllysine + Thiamin diphosphate (R03316, EC 1.2.4.2). Catalysed by 2-oxoglutarate dehydrogenase E1 component: JI721_01265. Alternatively: 2-Oxoglutarate + Enzyme N6-(lipoyl)lysine <=> [Dihydrolipoyllysine-residue succinyltransferase] S-succinyldihydrolipoyllysine + CO2 (R01700, EC 1.2.4.2). Catalysed by 2-oxoglutarate dehydrogenase E1 component: JI721_01265.
(5) [Dihydrolipoyllysine-residue succinyltransferase] S-succinyldihydrolipoyllysine => Succinyl-CoA + Enzyme N6-(dihydrolipoyl)lysine. Succinyl-CoA + Enzyme N6-(dihydrolipoyl)lysine <=> CoA + [Dihydrolipoyllysine-residue succinyltransferase] S-succinyldihydrolipoyllysine (R02570, EC 2.3.1.61). Catalysed by 2-oxoglutarate dehydrogenase E2 component (dihydrolipoamide succinyltransferase): odhB (JI721_01260).
(6) Enzyme N6-(dihydrolipoyl)lysine <=> Enzyme N6-(lipoyl)lysine. Enzyme N6-(dihydrolipoyl)lysine + NAD+ <=> Enzyme N6-(lipoyl)lysine + NADH + H+ (R07618, EC 1.8.1.4). Catalysed by dihydrolipoyl dehydrogenase: lpdA (JI721_08755), lpdA (JI721_15845).
  Alternative to steps 4-5: 2-Oxoglutarate <=> Succinyl-CoA. 2 Reduced ferredoxin + Succinyl-CoA + CO2 + 2 H+ <=> 2 Oxidized ferredoxin + 2-Oxoglutarate + CoA (R01197, EC 1.2.7.11, 1.2.7.3). Catalysed by 2-oxoglutarate/2-oxoacid ferredoxin oxidoreductase subunit alpha: JI721_01990, JI721_02005, JI721_10375; 2-oxoglutarate/2-oxoacid ferredoxin oxidoreductase subunit beta: JI721_01985, JI721_02010, JI721_10385.
(7) Succinyl-CoA <=> Succinate. ATP + Succinate + CoA <=> ADP + Orthophosphate + Succinyl-CoA (R00405, EC 6.2.1.5). Catalysed by succinyl-CoA synthetase alpha subunit: sucD (JI721_00480); succinyl-CoA synthetase beta subunit: sucC (JI721_00485). Alternatively: Succinyl-CoA + Acetate <=> Acetyl-CoA + Succinate (R10343, EC 2.8.3.18). Catalysed by succinyl-CoA:acetate CoA-transferase: JI721_12305.
(8) Succinate <=> Fumarate. Quinone + Succinate <=> Hydroquinone + Fumarate (R02164, EC 1.3.5.1). Catalysed by succinate dehydrogenase flavoprotein subunit: sdhA (JI721_14990); succinate dehydrogenase iron-sulfur subunit: sdhB (JI721_14995); succinate dehydrogenase cytochrome b subunit: JI721_14985.
(9) Fumarate <=> (S)-Malate. (S)-Malate <=> Fumarate + H2O (R01082, EC 4.2.1.2). Catalysed by fumarate hydratase, class I: JI721_09255; fumarate hydratase subunit alpha: JI721_01580; fumarate hydratase subunit beta: JI721_01575.
(10) (S)-Malate <=> Oxaloacetate. (S)-Malate + NAD+ <=> Oxaloacetate + NADH + H+ (R00342, EC 1.1.1.37). Catalysed by malate dehydrogenase: mdh (JI721_03255). Alternatively: (S)-Malate + Quinone <=> Oxaloacetate + Hydroquinone (R00361, EC 1.1.5.4). Catalysed by malate dehydrogenase (quinone): JI721_10845.

Valine/isoleucine biosynthesis, pyruvate => valine / 2-oxobutanoate => isoleucine (module M00019, complete in this genome):
(1) Pyruvate <=> (S)-2-Acetolactate. (S)-2-Acetolactate + CO2 <=> 2 Pyruvate (R00226, EC 2.2.1.6). Catalysed by acetolactate synthase I/II/III large subunit: ilvB (JI721_02265), JI721_07260; acetolactate synthase I/III small subunit: ilvN (JI721_02260).
(2) (S)-2-Acetolactate <=> 3-Hydroxy-3-methyl-2-oxobutanoic acid (R05071, EC 1.1.1.86). Catalysed by ketol-acid reductoisomerase: ilvC (JI721_02255).
(3) 3-Hydroxy-3-methyl-2-oxobutanoic acid => (R)-2,3-Dihydroxy-3-methylbutanoate. (R)-2,3-Dihydroxy-3-methylbutanoate + NADP+ <=> 3-Hydroxy-3-methyl-2-oxobutanoic acid + NADPH + H+ (R04440, EC 1.1.1.86). Catalysed by ketol-acid reductoisomerase: ilvC.
  Alternative to steps 2-3: (S)-2-Acetolactate => (R)-2,3-Dihydroxy-3-methylbutanoate. (R)-2,3-Dihydroxy-3-methylbutanoate + NADP+ <=> (S)-2-Acetolactate + NADPH + H+ (R04439, EC 1.1.1.86). Catalysed by ketol-acid reductoisomerase: ilvC.
(4) (R)-2,3-Dihydroxy-3-methylbutanoate <=> 3-Methyl-2-oxobutanoic acid. (R)-2,3-Dihydroxy-3-methylbutanoate <=> 3-Methyl-2-oxobutanoic acid + H2O (R04441, EC 4.2.1.9). Catalysed by dihydroxy-acid dehydratase: JI721_01540, ilvD (JI721_02270).
(5) 3-Methyl-2-oxobutanoic acid <=> L-Valine. L-Valine + 2-Oxoglutarate <=> 3-Methyl-2-oxobutanoic acid + L-Glutamate (R01214, EC 2.6.1.42). Catalysed by branched-chain amino acid aminotransferase: ilvE (JI721_02275).
(6) New starting compound: 2-Oxobutanoate <=> (S)-2-Aceto-2-hydroxybutanoate. Pyruvate + 2-Oxobutanoate <=> (S)-2-Aceto-2-hydroxybutanoate + CO2 (R08648, EC 2.2.1.6). Catalysed by acetolactate synthase I/II/III large subunit: ilvB, JI721_07260; acetolactate synthase I/III small subunit: ilvN.
(7) (S)-2-Aceto-2-hydroxybutanoate <=> (R)-3-Hydroxy-3-methyl-2-oxopentanoate (R05069, EC 1.1.1.86). Catalysed by ketol-acid reductoisomerase: ilvC.
(8) (R)-3-Hydroxy-3-methyl-2-oxopentanoate => (R)-2,3-Dihydroxy-3-methylpentanoate. (R)-2,3-Dihydroxy-3-methylpentanoate + NADP+ <=> (R)-3-Hydroxy-3-methyl-2-oxopentanoate + NADPH + H+ (R05068, EC 1.1.1.86). Catalysed by ketol-acid reductoisomerase: ilvC.
(9) (R)-2,3-Dihydroxy-3-methylpentanoate <=> (S)-3-Methyl-2-oxopentanoic acid. (R)-2,3-Dihydroxy-3-methylpentanoate <=> (S)-3-Methyl-2-oxopentanoic acid + H2O (R05070, EC 4.2.1.9). Catalysed by dihydroxy-acid dehydratase: JI721_01540, ilvD.
(10) (S)-3-Methyl-2-oxopentanoic acid <=> L-Isoleucine. L-Isoleucine + 2-Oxoglutarate <=> (S)-3-Methyl-2-oxopentanoic acid + L-Glutamate (R02199, EC 2.6.1.42). Catalysed by branched-chain amino acid aminotransferase: ilvE.

De novo purine biosynthesis, PRPP + glutamine => IMP (module M00048, complete in this genome):
(1) 5-Phospho-alpha-D-ribose 1-diphosphate + L-Glutamine <=> 5-Phosphoribosylamine. 5-Phosphoribosylamine + Diphosphate + L-Glutamate <=> L-Glutamine + 5-Phospho-alpha-D-ribose 1-diphosphate + H2O (R01072, EC 2.4.2.14). Catalysed by amidophosphoribosyltransferase: JI721_04030.
(2) 5-Phosphoribosylamine <=> 5'-Phosphoribosylglycinamide. ATP + 5-Phosphoribosylamine + Glycine <=> ADP + Orthophosphate + 5'-Phosphoribosylglycinamide (R04144, EC 6.3.4.13). Catalysed by phosphoribosylamine---glycine ligase: purD (JI721_04010).
(3) 5'-Phosphoribosylglycinamide <=> 5'-Phosphoribosyl-N-formylglycinamide. 10-Formyltetrahydrofolate + 5'-Phosphoribosylglycinamide <=> Tetrahydrofolate + 5'-Phosphoribosyl-N-formylglycinamide (R04325, EC 2.1.2.2). Catalysed by phosphoribosylglycinamide formyltransferase 1: purN (JI721_04020).
(4) 5'-Phosphoribosyl-N-formylglycinamide <=> 2-(Formamido)-N1-(5'-phosphoribosyl)acetamidine. ATP + 5'-Phosphoribosyl-N-formylglycinamide + L-Glutamine + H2O <=> ADP + Orthophosphate + 2-(Formamido)-N1-(5'-phosphoribosyl)acetamidine + L-Glutamate (R04463, EC 6.3.5.3). Catalysed by phosphoribosylformylglycinamidine synthase subunit PurS: purS (JI721_04045); phosphoribosylformylglycinamidine synthase subunit PurQ / glutaminase: purQ (JI721_04040); phosphoribosylformylglycinamidine synthase subunit PurL: purL (JI721_04035).
(5) 2-(Formamido)-N1-(5'-phosphoribosyl)acetamidine <=> Aminoimidazole ribotide. ATP + 2-(Formamido)-N1-(5'-phosphoribosyl)acetamidine <=> ADP + Orthophosphate + Aminoimidazole ribotide (R04208, EC 6.3.3.1). Catalysed by phosphoribosylformylglycinamidine cyclo-ligase: JI721_04025.
(6) Aminoimidazole ribotide <=> 5-Carboxyamino-1-(5-phospho-D-ribosyl)imidazole. ATP + Aminoimidazole ribotide + HCO3- <=> ADP + Orthophosphate + 5-Carboxyamino-1-(5-phospho-D-ribosyl)imidazole (R07404, EC 6.3.4.18). Catalysed by 5-(carboxyamino)imidazole ribonucleotide synthase: purK (JI721_04060).
(7) 5-Carboxyamino-1-(5-phospho-D-ribosyl)imidazole <=> 1-(5-Phospho-D-ribosyl)-5-amino-4-imidazolecarboxylate (R07405, EC 5.4.99.18). Catalysed by 5-(carboxyamino)imidazole ribonucleotide mutase: purE (JI721_04065).
(8) 1-(5-Phospho-D-ribosyl)-5-amino-4-imidazolecarboxylate <=> 1-(5'-Phosphoribosyl)-5-amino-4-(N-succinocarboxamide)-imidazole. ATP + 1-(5-Phospho-D-ribosyl)-5-amino-4-imidazolecarboxylate + L-Aspartate <=> ADP + Orthophosphate + 1-(5'-Phosphoribosyl)-5-amino-4-(N-succinocarboxamide)-imidazole (R04591, EC 6.3.2.6). Catalysed by phosphoribosylaminoimidazole-succinocarboxamide synthase: JI721_04050.
(9) 1-(5'-Phosphoribosyl)-5-amino-4-(N-succinocarboxamide)-imidazole <=> 1-(5'-Phosphoribosyl)-5-amino-4-imidazolecarboxamide. 1-(5'-Phosphoribosyl)-5-amino-4-(N-succinocarboxamide)-imidazole <=> Fumarate + 1-(5'-Phosphoribosyl)-5-amino-4-imidazolecarboxamide (R04559, EC 4.3.2.2). Catalysed by adenylosuccinate lyase: purB (JI721_04055).
(10) 1-(5'-Phosphoribosyl)-5-amino-4-imidazolecarboxamide <=> 1-(5'-Phosphoribosyl)-5-formamido-4-imidazolecarboxamide. 10-Formyltetrahydrofolate + 1-(5'-Phosphoribosyl)-5-amino-4-imidazolecarboxamide <=> Tetrahydrofolate + 1-(5'-Phosphoribosyl)-5-formamido-4-imidazolecarboxamide (R04560, EC 2.1.2.3). Catalysed by phosphoribosylaminoimidazolecarboxamide formyltransferase / IMP cyclohydrolase: purH (JI721_04015).
(11) 1-(5'-Phosphoribosyl)-5-formamido-4-imidazolecarboxamide <=> IMP. IMP + H2O <=> 1-(5'-Phosphoribosyl)-5-formamido-4-imidazolecarboxamide (R01127, EC 3.5.4.10). Catalysed by phosphoribosylaminoimidazolecarboxamide formyltransferase / IMP cyclohydrolase: purH.

Methionine salvage pathway (module M00034, complete in this genome):
(1) L-Methionine <=> S-Adenosyl-L-methionine. Orthophosphate + Diphosphate + S-Adenosyl-L-methionine <=> ATP + L-Methionine + H2O (R00177, EC 2.5.1.6). Catalysed by S-adenosylmethionine synthetase: JI721_08385.
(2) S-Adenosyl-L-methionine <=> S-Adenosylmethioninamine. S-Adenosyl-L-methionine + H+ <=> S-Adenosylmethioninamine + CO2 (R00178, EC 4.1.1.50). Catalysed by S-adenosylmethionine decarboxylase: JI721_11900.
(3) S-Adenosylmethioninamine <=> 5'-Methylthioadenosine. S-Adenosylmethioninamine + Putrescine <=> 5'-Methylthioadenosine + Spermidine (R01920, EC 2.5.1.16). Catalysed by spermidine synthase: speE (JI721_05940), JI721_15980.
(4) 5'-Methylthioadenosine <=> 5-Methylthio-D-ribose. Reaction R01401. No gene is listed for this step.
(5) 5-Methylthio-D-ribose <=> S-Methyl-5-thio-D-ribose 1-phosphate. ATP + 5-Methylthio-D-ribose <=> ADP + S-Methyl-5-thio-D-ribose 1-phosphate (R04143, EC 2.7.1.100). Catalysed by 5-methylthioribose kinase: mtnK (JI721_10655).
  Alternative to steps 4-5: 5'-Methylthioadenosine <=> S-Methyl-5-thio-D-ribose 1-phosphate. 5'-Methylthioadenosine + Orthophosphate <=> Adenine + S-Methyl-5-thio-D-ribose 1-phosphate (R01402, EC 2.4.2.28). Catalysed by purine-nucleoside/S-methyl-5'-thioadenosine phosphorylase / adenosine deaminase: pgeF (JI721_00960).
(6) S-Methyl-5-thio-D-ribose 1-phosphate <=> S-Methyl-5-thio-D-ribulose 1-phosphate (R04420, EC 5.3.1.23). Catalysed by methylthioribose-1-phosphate isomerase: mtnA (JI721_16655).
(7) S-Methyl-5-thio-D-ribulose 1-phosphate <=> 2,3-Diketo-5-methylthiopentyl-1-phosphate. S-Methyl-5-thio-D-ribulose 1-phosphate <=> 2,3-Diketo-5-methylthiopentyl-1-phosphate + H2O (R07392, EC 4.2.1.109). Catalysed by methylthioribulose-1-phosphate dehydratase: mtnB (JI721_06985).
(8) 2,3-Diketo-5-methylthiopentyl-1-phosphate <=> 2-Hydroxy-3-keto-5-methylthiopentenyl-1-phosphate (R07393, EC 5.3.2.5). Catalysed by 2,3-diketo-5-methylthiopentyl-1-phosphate enolase: JI721_06995.
(9) 2-Hydroxy-3-keto-5-methylthiopentenyl-1-phosphate <=> 1,2-Dihydroxy-5-(methylthio)pent-1-en-3-one. 2-Hydroxy-3-keto-5-methylthiopentenyl-1-phosphate + H2O <=> 1,2-Dihydroxy-5-(methylthio)pent-1-en-3-one + Orthophosphate (R07394, EC 3.1.3.87). Catalysed by 2-hydroxy-3-keto-5-methylthiopentenyl-1-phosphate phosphatase: JI721_06990.
(10) 1,2-Dihydroxy-5-(methylthio)pent-1-en-3-one <=> 4-Methylthio-2-oxobutanoic acid. 1,2-Dihydroxy-5-(methylthio)pent-1-en-3-one + Oxygen <=> 4-Methylthio-2-oxobutanoic acid + Formate (R07364, EC 1.13.11.54). Catalysed by 1,2-dihydroxy-3-keto-5-methylthiopentene dioxygenase: JI721_07000.
(11) 4-Methylthio-2-oxobutanoic acid => L-Methionine. L-Glutamine + 4-Methylthio-2-oxobutanoic acid <=> 2-Oxoglutaramate + L-Methionine (R12507, EC 2.6.1.117). Catalysed by L-glutamine---4-(methylsulfanyl)-2-oxobutanoate aminotransferase: JI721_02090.

Glycolysis (Embden-Meyerhof pathway), glucose => pyruvate (module M00001, complete in this genome):
(1) alpha-D-Glucose <=> alpha-D-Glucose 6-phosphate. ATP + alpha-D-Glucose <=> ADP + alpha-D-Glucose 6-phosphate (R01786, EC 2.7.1.2). Catalysed by glucokinase: JI721_06745, JI721_08545.
(2) alpha-D-Glucose 6-phosphate <=> D-Fructose 6-phosphate (R13199, EC 5.3.1.9). Catalysed by glucose-6-phosphate isomerase: JI721_14840.
(3) D-Fructose 6-phosphate <=> D-Fructose 1,6-bisphosphate. ATP + D-Fructose 6-phosphate <=> ADP + D-Fructose 1,6-bisphosphate (R00756, EC 2.7.1.11). Catalysed by 6-phosphofructokinase 1: pfkA (JI721_03285).
(4) D-Fructose 1,6-bisphosphate <=> Glycerone phosphate + D-Glyceraldehyde 3-phosphate (R01068, EC 4.1.2.13). Catalysed by fructose-bisphosphate aldolase, class I: JI721_09795.
(5) Glycerone phosphate <=> D-Glyceraldehyde 3-phosphate. D-Glyceraldehyde 3-phosphate <=> Glycerone phosphate (R01015, EC 5.3.1.1). Catalysed by triosephosphate isomerase (TIM): JI721_09315.
(6) D-Glyceraldehyde 3-phosphate <=> 3-Phospho-D-glyceroyl phosphate. D-Glyceraldehyde 3-phosphate + Orthophosphate + NAD+ <=> 3-Phospho-D-glyceroyl phosphate + NADH + H+ (R01061, EC 1.2.1.12). Catalysed by glyceraldehyde 3-phosphate dehydrogenase (phosphorylating): gap (JI721_01190), gap (JI721_09305).
(7) 3-Phospho-D-glyceroyl phosphate <=> 3-Phospho-D-glycerate. ATP + 3-Phospho-D-glycerate <=> ADP + 3-Phospho-D-glyceroyl phosphate (R01512, EC 2.7.2.3). Catalysed by phosphoglycerate kinase: JI721_09310.
(8) 3-Phospho-D-glycerate <=> 2-Phospho-D-glycerate. 2-Phospho-D-glycerate <=> 3-Phospho-D-glycerate (R01518, EC 5.4.2.11, 5.4.2.12). Catalysed by 2,3-bisphosphoglycerate-independent phosphoglycerate mutase: JI721_09320; 2,3-bisphosphoglycerate-dependent phosphoglycerate mutase: JI721_15495.
(9) 2-Phospho-D-glycerate <=> Phosphoenolpyruvate. 2-Phospho-D-glycerate <=> Phosphoenolpyruvate + H2O (R00658, EC 4.2.1.11). Catalysed by enolase 1/2/3: eno (JI721_09325).
(10) Phosphoenolpyruvate <=> Pyruvate. ATP + Pyruvate <=> ADP + Phosphoenolpyruvate (R00200, EC 2.7.1.40). Catalysed by pyruvate kinase: pyk (JI721_03280).

Lysine biosynthesis, acetyl-DAP pathway, aspartate => lysine (module M00525, complete in this genome):
(1) L-Aspartate <=> 4-Phospho-L-aspartate. ATP + L-Aspartate <=> ADP + 4-Phospho-L-aspartate (R00480, EC 2.7.2.4). Catalysed by aspartate kinase: dapG (JI721_00150), JI721_01690, JI721_03700.
(2) 4-Phospho-L-aspartate <=> L-Aspartate 4-semialdehyde. L-Aspartate 4-semialdehyde + Orthophosphate + NADP+ <=> 4-Phospho-L-aspartate + NADPH + H+ (R02291, EC 1.2.1.11). Catalysed by aspartate-semialdehyde dehydrogenase: asd (JI721_00155).
(3) L-Aspartate 4-semialdehyde <=> (2S,4S)-4-Hydroxy-2,3,4,5-tetrahydrodipicolinate. L-Aspartate 4-semialdehyde + Pyruvate <=> (2S,4S)-4-Hydroxy-2,3,4,5-tetrahydrodipicolinate + H2O (R10147, EC 4.3.3.7). Catalysed by 4-hydroxy-tetrahydrodipicolinate synthase: dapA (JI721_00145), hpaI (JI721_10980).
(4) (2S,4S)-4-Hydroxy-2,3,4,5-tetrahydrodipicolinate <=> 2,3,4,5-Tetrahydrodipicolinate. 2,3,4,5-Tetrahydrodipicolinate + NAD+ + H2O <=> (2S,4S)-4-Hydroxy-2,3,4,5-tetrahydrodipicolinate + NADH + H+ (R04198, EC 1.17.1.8). Catalysed by 4-hydroxy-tetrahydrodipicolinate reductase: dapB (JI721_16605). Alternatively: 2,3,4,5-Tetrahydrodipicolinate + NADP+ + H2O <=> (2S,4S)-4-Hydroxy-2,3,4,5-tetrahydrodipicolinate + NADPH + H+ (R04199, EC 1.17.1.8). Catalysed by 4-hydroxy-tetrahydrodipicolinate reductase: dapB.
(5) 2,3,4,5-Tetrahydrodipicolinate <=> N-Acetyl-L-2-amino-6-oxopimelate. 2,3,4,5-Tetrahydrodipicolinate + Acetyl-CoA + H2O <=> N-Acetyl-L-2-amino-6-oxopimelate + CoA (R04364, EC 2.3.1.89). Catalysed by tetrahydrodipicolinate N-acetyltransferase: dapD (JI721_05790).
(6) N-Acetyl-L-2-amino-6-oxopimelate <=> N6-Acetyl-LL-2,6-diaminoheptanedioate. N6-Acetyl-LL-2,6-diaminoheptanedioate + 2-Oxoglutarate <=> N-Acetyl-L-2-amino-6-oxopimelate + L-Glutamate (R04467, EC 2.6.1.-). Catalysed by aminotransferase: JI721_05780.
(7) N6-Acetyl-LL-2,6-diaminoheptanedioate <=> LL-2,6-Diaminoheptanedioate. N6-Acetyl-LL-2,6-diaminoheptanedioate + H2O <=> Acetate + LL-2,6-Diaminoheptanedioate (R02733, EC 3.5.1.47). Catalysed by N-acetyldiaminopimelate deacetylase: JI721_05785.
(8) LL-2,6-Diaminoheptanedioate <=> meso-2,6-Diaminoheptanedioate (R02735, EC 5.1.1.7). Catalysed by diaminopimelate epimerase: JI721_14770.
(9) meso-2,6-Diaminoheptanedioate <=> L-Lysine. meso-2,6-Diaminoheptanedioate <=> L-Lysine + CO2 (R00451, EC 4.1.1.20). Catalysed by diaminopimelate decarboxylase: lysA (JI721_09230).

Menaquinone biosynthesis, chorismate (+ polyprenyl-PP) => menaquinol (module M00116, complete in this genome):
(1) Chorismate <=> Isochorismate (R01717, EC 5.4.4.2). Catalysed by menaquinone-specific isochorismate synthase: JI721_14595.
(2) Isochorismate <=> 2-Succinyl-5-enolpyruvyl-6-hydroxy-3-cyclohexene-1-carboxylate. Isochorismate + 2-Oxoglutarate <=> 2-Succinyl-5-enolpyruvyl-6-hydroxy-3-cyclohexene-1-carboxylate + CO2 (R08165, EC 2.2.1.9). Catalysed by 2-succinyl-5-enolpyruvyl-6-hydroxy-3-cyclohexene-1-carboxylate synthase: menD (JI721_14600).
(3) 2-Succinyl-5-enolpyruvyl-6-hydroxy-3-cyclohexene-1-carboxylate <=> (1R,6R)-6-Hydroxy-2-succinylcyclohexa-2,4-diene-1-carboxylate. 2-Succinyl-5-enolpyruvyl-6-hydroxy-3-cyclohexene-1-carboxylate <=> (1R,6R)-6-Hydroxy-2-succinylcyclohexa-2,4-diene-1-carboxylate + Pyruvate (R08166, EC 4.2.99.20). Catalysed by 2-succinyl-6-hydroxy-2,4-cyclohexadiene-1-carboxylate synthase: menH (JI721_14605).
(4) (1R,6R)-6-Hydroxy-2-succinylcyclohexa-2,4-diene-1-carboxylate <=> 2-Succinylbenzoate. 2-Succinylbenzoate + H2O <=> (1R,6R)-6-Hydroxy-2-succinylcyclohexa-2,4-diene-1-carboxylate (R04031, EC 4.2.1.113). Catalysed by o-succinylbenzoate synthase: menC (JI721_08470).
(5) 2-Succinylbenzoate <=> 2-Succinylbenzoyl-CoA. ATP + 2-Succinylbenzoate + CoA <=> AMP + Diphosphate + 2-Succinylbenzoyl-CoA (R04030, EC 6.2.1.26). Catalysed by o-succinylbenzoate---CoA ligase: JI721_14590.
(6) 2-Succinylbenzoyl-CoA <=> 1,4-Dihydroxy-2-naphthoyl-CoA. 2-Succinylbenzoyl-CoA <=> 1,4-Dihydroxy-2-naphthoyl-CoA + H2O (R07263, EC 4.1.3.36). Catalysed by naphthoate synthase: menB (JI721_02370), menB (JI721_14585).
(7) 1,4-Dihydroxy-2-naphthoyl-CoA <=> 1,4-Dihydroxy-2-naphthoate. 1,4-Dihydroxy-2-naphthoyl-CoA + H2O <=> 1,4-Dihydroxy-2-naphthoate + CoA (R07262, EC 3.1.2.28). Catalysed by 1,4-dihydroxy-2-naphthoyl-CoA hydrolase: JI721_06790.
(8) 1,4-Dihydroxy-2-naphthoate + all-trans-Polyprenyl diphosphate <=> Demethylmenaquinol. all-trans-Polyprenyl diphosphate + 1,4-Dihydroxy-2-naphthoate <=> Demethylmenaquinol + Diphosphate + CO2 (R10757, EC 2.5.1.74). Catalysed by 1,4-dihydroxy-2-naphthoate polyprenyltransferase: JI721_14580.
(9) Demethylmenaquinol <=> Menaquinol. Demethylmenaquinol + S-Adenosyl-L-methionine <=> Menaquinol + S-Adenosyl-L-homocysteine (R09736, EC 2.1.1.163). Catalysed by demethylmenaquinone methyltransferase / 2-methoxy-6-polyprenyl-1,4-benzoquinol methylase: JI721_16255.

Methionine biosynthesis, aspartate => homoserine => methionine (module M00017, complete in this genome):
(1) L-Aspartate <=> 4-Phospho-L-aspartate. Reaction R00480 (dapG, JI721_01690, JI721_03700), as in step 1 of module M00525.
(2) 4-Phospho-L-aspartate <=> L-Aspartate 4-semialdehyde. Reaction R02291 (asd), as in step 2 of module M00525.
(3) L-Aspartate 4-semialdehyde <=> L-Homoserine. L-Homoserine + NAD+ <=> L-Aspartate 4-semialdehyde + NADH + H+ (R01773, EC 1.1.1.3). Catalysed by homoserine dehydrogenase: JI721_03585, JI721_10085. Alternatively: L-Homoserine + NADP+ <=> L-Aspartate 4-semialdehyde + NADPH + H+ (R01775, EC 1.1.1.3). Catalysed by homoserine dehydrogenase: JI721_03585, JI721_10085.
